Pathway: Exopolysaccharide biosynthesis - Paenibacillus sp. lzh-N1
KEGG pathway plzh00543
Organism: Paenibacillus sp. lzh-N1 (Prokaryotes > Bacteria > Bacilli > Paenibacillus)
Projected from a reference pathway through KEGG orthologs, so not all of it need apply to this organism.
Only part of this genome's gene assignments is listed here.
Class: Metabolism > Glycan biosynthesis and metabolism

Genes
  cysE (C0638_10795): serine O-acetyltransferase [K00640; EC 2.3.1.30]
